One subsystem of halo_metacycmodel_100 (Halo-GEM), a genome-scale metabolic model of an organism that the file does not name: 3 reactions and 5 genes.

- 2-oxoglutaramate + H2O => 2-oxoglutarate + ammonium in the system. 2-oxoglutaramate amidase;2-oxoglutaramate omega-amidase;2-ketoglutaramate amidase (EC 3.5.1.111), encoded by TD01GL001762. PMID 21288482.
- 2-oxoglutarate + 4-aminobutanoate <=> L-glutamate + succinate semialdehyde in the system. 4-aminobutyrate transaminase;gamma-aminobutyrate transaminase;4-aminobutyrate aminotransferase (EC 2.6.1.19), encoded by TD01GL003369 or TD01GL003508.
- NADP+ + succinate semialdehyde + H2O => NADPH + 2 H+ + succinate in the system. NADP+-dependent succinate-semialdehyde dehydrogenase;succinate semialdehyde dehydrogenase;succinate-semialdehyde dehydrogenase (NADP+) (EC 1.2.1.79), encoded by TD01GL002451 or TD01GL003370.

Subsystem: nicotine degradation I (pyridine pathway)